AGORA2 Clostridium botulinum D str 1873: Glutathione metabolism
Organism: Clostridium botulinum D str 1873
4 reactions and 3 genes.

- L-cysteinylglycine + Water => L-cysteine + Glycine in the cytosol. Alanyl Aminopeptidase (Cys-Gly) (EC 3.4.11.1, 3.4.11.2, 3.4.11.23, 3.4.13.-, 3.4.13.18), encoded by (CLG_RS09570 or CLG_RS10550) or CLG_RS00445. Rhea 28786; KEGG R00899; MetaNetX MNXR95828.
- ATP + L-cysteine + L-glutamate => ADP + gamma-L-Glutamyl-L-cysteine + proton + hydrogenphosphate in the cytosol. Gamma-Glutamylcysteine Synthetase (EC 6.3.2.2), no gene assigned. Rhea 13288; KEGG R00894; MetaNetX MNXR100074.
- ATP + gamma-L-Glutamyl-L-cysteine + Glycine => ADP + Reduced glutathione + proton + hydrogenphosphate in the cytosol. Glutathione Synthetase (EC 6.3.2.3), no gene assigned. Rhea 13560; KEGG R00497; MetaNetX MNXR100450.
- L-cysteinylglycine + L-glutamate => Reduced glutathione + Water in the cytosol. Gamma-glutamyltransferase (EC 2.3.2.2), no gene assigned. MetaNetX MNXR31648.